Arginine and proline metabolism in Penicillium flavigenum
Subsystem of Penicillium flavigenum (RamanLab/Metabolic-Modelling-of-the-ISS-Microbiome), a genome-scale metabolic model of Penicillium flavigenum. It holds 18 reactions and 27 genes.
The model file names no subsystems; reactions are grouped by the subsystem or pathway that their identifiers have in BiGG, VMH, KEGG or MetaCyc, so a group may be only a fragment of its pathway.

- H2O + Allophanate → 2 CO2 + 2 NH3 in the cytosol. Urea-1-carboxylate amidohydrolase (EC 3.5.1.54), encoded by PENFLA_c015G07522.
- Agmatine + H2O → Putrescine + Urea in the cytosol. Agmatine amidinohydrolase (EC 3.5.3.11), encoded by PENFLA_c059G03669 and PENFLA_c011G09434.
- FAD + L-Proline → FADH2 + 1-Pyrroline-5-carboxylate in the m0. Proline dehydrogenase (EC 1.5.99.8), encoded by PENFLA_c004G01765.
- NADPH + 3-Hydroxy-L-1-pyrroline-5-carboxylate → trans-4-Hydroxy-L-proline + NADP in the cytosol. pyrroline-5-carboxylate reductase (EC 1.5.1.2), encoded by PENFLA_c008G05906 and PENFLA_c024G09643.
- L-Glutamate + 2-Acetamido-5-oxopentanoate → 2-Oxoglutarate + N-Acetylornithine in the m0. N2-Acetyl-L-ornithine:2-oxoglutarate aminotransferase (EC 2.6.1.11), encoded by PENFLA_c077G00300.
- NAD + L-Proline → NADH + 1-Pyrroline-5-carboxylate in the m0. proline dehydrogenase (EC 1.5.1.2), encoded by PENFLA_c003G10026 and PENFLA_c012G07689.
- trans-4-Hydroxy-L-proline + NAD → NADH + 3-Hydroxy-L-1-pyrroline-5-carboxylate in the m0. delta-1-pyrroline-5-carboxylate dehydrogenase (EC 1.5.1.2), encoded by PENFLA_c012G02053 and PENFLA_c004G09071 and PENFLA_c003G06132.
- H2O + O2 + Spermidine → 1,3-Propanediamine + 4-Aminobutanal + H2O2 in the cytosol. Spermidine:(acceptor) oxidoreductase (EC 1.5.3.14, 1.5.99.6), encoded by PENFLA_c006G03357.
- 4-Aminobutanal + H2O + NAD → GABA + NADH in the cytosol. 4-aminobutanal:NAD+ 1-oxidoreductase (EC 1.2.1.3, 1.2.1.19, 1.2.1.-), encoded by PENFLA_c004G06219 and PENFLA_c010G05927 and PENFLA_c027G01818 and PENFLA_c017G01817 and PENFLA_c052G05503 and PENFLA_c036G03917.
- NADPH + 1-Pyrroline-5-carboxylate → NADP + L-Proline in the cytosol. L-Proline:NADP+ 5-oxidoreductase (EC 1.5.1.2), encoded by PENFLA_c008G05906 and PENFLA_c024G09643.
- L-Proline → D-Proline in the cytosol. proline racemase (EC 5.1.1.4), encoded by PENFLA_c003G09292.
- 2-Oxoglutarate + O2 + L-Proline → CO2 + trans-4-Hydroxy-L-proline + Succinate in the cytosol. L-Proline,2-oxoglutarate:oxygen oxidoreductase (4-hydroxylating) (EC 1.14.11.2, 1.14.11.57), encoded by PENFLA_c031G00693.
- NADH + 3-Hydroxy-L-1-pyrroline-5-carboxylate → trans-4-Hydroxy-L-proline + NAD in the cytosol. trans-4-Hydroxy-L-proline:NAD+ 5-oxidoreductase (EC 1.5.1.2), encoded by PENFLA_c008G05906 and PENFLA_c024G09643.
- H2O + N-Acetylornithine → Acetate + Ornithine in the cytosol. N2-Acetyl-L-ornithine amidohydrolase (EC 3.5.1.16, 3.5.1.14), encoded by PENFLA_c037G03369.
- 2-Oxoglutarate + Ornithine → L-Glutamate + L-Glutamate5-semialdehyde in the cytosol. L-Ornithine:2-oxo-acid aminotransferase (EC 2.6.1.13), encoded by PENFLA_c003G10501.
- Ornithine → CO2 + Putrescine in the cytosol. L-ornithine carboxy-lyase (putrescine-forming) (EC 4.1.1.17), encoded by PENFLA_c002G03291 and PENFLA_c012G00508.
- Acetyl-CoA + L-Glutamate → CoA + N-Acetyl-L-glutamate in the m0. Acetyl-CoA:L-glutamate N-acetyltransferase (EC 2.3.1.1), encoded by PENFLA_c061G09636.
- L-Arginine + H2O → Ornithine + Urea in the cytosol. L-Arginine amidinohydrolase (EC 3.5.3.1), encoded by PENFLA_c002G01053.